One subsystem of AAA028I14Balanced (celawson87/reverseEcology), a genome-scale metabolic model of an organism or community that the file does not name: 9 reactions and 2 genes.

reaction | equation | compartment | EC | gene rule | PMID
(S)-3-Hydroxyisobutyryl-CoA hydro-lyase | H2O + Methacrylyl-CoA ⇌ (S)-3-Hydroxyisobutyryl-CoA | cytoplasm | 4.2.1.17 | kb|g.236166.CDS.100 or kb|g.236166.CDS.75 | -
(S)-3-Hydroxytetradecanoyl-CoA hydro-lyase | (S)-3-Hydroxytetradecanoyl-CoA ⇌ H2O + (2E)-Tetradecenoyl-CoA | cytoplasm | 4.2.1.17, 4.2.1.74 | kb|g.236166.CDS.100 or kb|g.236166.CDS.75 | -
(S)-Hydroxydecanoyl-CoA hydro-lyase | (S)-Hydroxydecanoyl-CoA ⇌ H2O + (2E)-Decenoyl-CoA | cytoplasm | 4.2.1.17, 4.2.1.74 | kb|g.236166.CDS.100 or kb|g.236166.CDS.75 | -
(S)-3-Hydroxydodecanoyl-CoA hydro-lyase | (S)-3-Hydroxydodecanoyl-CoA ⇌ H2O + (2E)-Dodecenoyl-CoA | cytoplasm | 4.2.1.17, 4.2.1.74 | kb|g.236166.CDS.100 or kb|g.236166.CDS.75 | -
(S)-3-Hydroxybutanoyl-CoA hydro-lyase | (S)-3-Hydroxybutyryl-CoA ⇌ H2O + Crotonyl-CoA | cytoplasm | 4.2.1.17 | kb|g.236166.CDS.100 or kb|g.236166.CDS.75 | -
(S)-Hydroxyhexanoyl-CoA hydro-lyase | (S)-Hydroxyhexanoyl-CoA ⇌ H2O + (2E)-Hexenoyl-CoA | cytoplasm | 4.2.1.17, 4.2.1.74 | kb|g.236166.CDS.100 or kb|g.236166.CDS.75 | -
(2S,3S)-3-Hydroxy-2-methylbutanoyl-CoA hydro-liase | 2-methyl-3-hydroxy-butyryl-CoA ⇌ H2O + Tiglyl-CoA | cytoplasm | 4.2.1.17 | kb|g.236166.CDS.100 or kb|g.236166.CDS.75 | -
(S)-3-Hydroxyhexadecanoyl-CoA hydro-lyase | (S)-3-Hydroxyhexadecanoyl-CoA ⇌ H2O + (2E)-Hexadecenoyl-CoA | cytoplasm | 4.2.1.17, 4.2.1.74 | kb|g.236166.CDS.100 or kb|g.236166.CDS.75 | -
(S)-Hydroxyoctanoyl-CoA hydro-lyase | (S)-Hydroxyoctanoyl-CoA ⇌ H2O + (2E)-Octenoyl-CoA | cytoplasm | 4.2.1.17, 4.2.1.74 | kb|g.236166.CDS.100 or kb|g.236166.CDS.75 | -

Subsystem: Anaerobic benzoate metabolism|Isoleucine degradation|Acetyl-CoA fermentation to Butyrate|Polyhydroxybutyrate metabolism|Fatty acid degradation regulons|Butanol Biosynthesis|Carbonate Biomineralization|n-Phenylalkanoic acid degradation|Valine degradation